380_genome (pavan-kumar-s/community_modelling): methylaspartate cycle
Organism: an organism or community that the file does not name
27 reactions and 9 genes.

- H2O + NAD + L-Glutamate <=> H+ + NH3 + NADH + 2-Oxoglutarate in the cytosol. L-Glutamate:NAD+ oxidoreductase (deaminating) (EC 1.4.1.3), encoded by NODE_3_78851_77586 or NODE_6_305256_304201 or NODE_7_339564_340886. KEGG R00243; MetaNetX MNXR100085.
- H2O + Acetyl-CoA + Oxaloacetate => H+ + CoA + Citrate in the cytosol. acetyl-CoA:oxaloacetate C-acetyltransferase (thioester-hydrolysing) (EC 2.3.3.16, 2.3.3.1, 4.1.3.7), encoded by NODE_4_212010_213377 or NODE_6_214241_216010. KEGG R00351; MetaNetX MNXR96920.
- Citrate <=> Isocitrate in the cytosol. citrate hydroxymutase (EC 4.2.1.3, 4.2.1.4), encoded by NODE_2_123020_120867. KEGG R01324; MetaNetX MNXR95384.
- NADP + Isocitrate => CO2 + 2-Oxoglutarate + NADPH in the cytosol. Isocitrate:NADP+ oxidoreductase (decarboxylating) (EC 1.1.1.42), encoded by NODE_4_191650_192843. KEGG R00267; MetaNetX MNXR100781.
- NADP + Isocitrate <=> H+ + NADPH + Oxalosuccinate in the cytosol. Isocitrate:NADP+ oxidoreductase (decarboxylating) (EC 1.1.1.42), encoded by NODE_4_191650_192843. KEGG R01899; MetaNetX MNXR105340.
- H+ + Oxalosuccinate => CO2 + 2-Oxoglutarate in the cytosol. oxalosuccinate carboxy-lyase (2-oxoglutarate-forming) (EC 1.1.1.42), encoded by NODE_4_191650_192843. KEGG R00268; MetaNetX MNXR105305.
- NADP + D-threo-Isocitric acid <=> H+ + NADPH + Oxalosuccinate in the cytosol. Isocitrate:NADP+ oxidoreductase (EC 1.1.1.42), encoded by NODE_4_191650_192843.
- NADP + D-erythro-Isocitric acid <=> H+ + NADPH + Oxalosuccinate in the cytosol. Isocitrate:NADP+ oxidoreductase (EC 1.1.1.42), encoded by NODE_4_191650_192843.
- Isocitrate <=> H2O + cis-Aconitate in the cytosol. isocitrate hydro-lyase (cis-aconitate-forming) (EC 4.2.1.3, 4.2.1.4), encoded by NODE_2_123020_120867. KEGG R01900; MetaNetX MNXR95387.
- Citrate <=> H2O + cis-Aconitate in the cytosol. citrate hydro-lyase (cis-aconitate-forming) (EC 4.2.1.3, 4.2.1.4), encoded by NODE_2_123020_120867. KEGG R01325; MetaNetX MNXR95386.
- D-threo-Isocitric acid <=> H2O + cis-Aconitate in the cytosol. isocitrate hydro-lyase (cis-aconitate-forming) (EC 4.2.1.3, 4.2.1.4), encoded by NODE_2_123020_120867.
- D-erythro-Isocitric acid <=> H2O + cis-Aconitate in the cytosol. isocitrate hydro-lyase (cis-aconitate-forming) (EC 4.2.1.3, 4.2.1.4), encoded by NODE_2_123020_120867.
- Citrate <=> D-threo-Isocitric acid in the cytosol. citrate hydroxymutase (EC 4.2.1.3, 4.2.1.4), encoded by NODE_2_123020_120867.
- NADP + D-threo-Isocitric acid => CO2 + 2-Oxoglutarate + NADPH in the cytosol. Isocitrate:NADP+ oxidoreductase (decarboxylating) (EC 1.1.1.42), encoded by NODE_4_191650_192843.
- Citrate <=> D-erythro-Isocitric acid in the cytosol. citrate hydroxymutase (EC 4.2.1.3, 4.2.1.4), encoded by NODE_2_123020_120867.
- NADP + D-erythro-Isocitric acid => CO2 + 2-Oxoglutarate + NADPH in the cytosol. Isocitrate:NADP+ oxidoreductase (decarboxylating) (EC 1.1.1.42), encoded by NODE_4_191650_192843.
- L-Malate <=> H2O + Fumarate in the cytosol. (S)-malate hydro-lyase (fumarate-forming) (EC 4.2.1.2), encoded by NODE_6_184768_186015. KEGG R01082; MetaNetX MNXR99705.
- Fumarate + Menaquinol 8 => Succinate + Menaquinone 8 in the cytosol. fumarate reductase (EC 1.3.5.1), no gene assigned.
- ATP + CoA + Succinate <=> Phosphate + ADP + Succinyl-CoA in the cytosol. Succinate:CoA ligase (ADP-forming) (EC 6.2.1.5), no gene assigned. KEGG R00405; MetaNetX MNXR104635.
- Succinate + Ubiquinone-8 => Fumarate + Ubiquinol-8 in the cytosol. fumarate reductase complex (i.e. FRD, involved in anaerobic respiration, repressed in aerobic respiration) (EC 1.3.5.1), no gene assigned.
- Fumarate + 2-Demethylmenaquinol 8 => Succinate + 2-Demethylmenaquinone 8 in the cytosol. fumarate reductase (EC 1.3.5.1), no gene assigned.
- Succinate + Ubiquinone-6 => Fumarate + Ubiquinol-6 in the cytosol. Succinic dehydrogenase (EC 1.3.5.1), no gene assigned.
- Fumarate [cytosol] + mql7 [extracellular space] <=> Succinate [cytosol] + Menaquinone 7 [extracellular space]. succinate dehydrogenase (menaquinol 7:0 proton) (EC 1.3.5.1), no gene assigned.
- Fumarate [cytosol] + methymenaquinol 7 [extracellular space] => Succinate [cytosol] + methylmenaquinone 7 [extracellular space]. succinate dehydrogenase (methylmenaquinol 7: 0proton) (EC 1.3.5.1), no gene assigned.
- ATP + H2CO3 + Propionyl-CoA => Phosphate + H+ + ADP + D-methylmalonyl-CoA in the cytosol. Propanoyl-CoA:carbon-dioxide ligase (ADP-forming) (EC 6.4.1.3), encoded by NODE_4_366025_364598. KEGG R01859; MetaNetX MNXR103100.
- H+ + ATP + CoA + Itaconate <=> Phosphate + ADP + Itaconyl-CoA in the cytosol. Itaconate:CoA ligase (ADP-forming) (EC 6.2.1.5), no gene assigned. KEGG R02404; MetaNetX MNXR100884.
- 4 H+ + ATP + H2CO3 + Butyryl-CoA => Phosphate + ADP + Ethylmalonyl-CoA in the cytosol. butanoyl-CoA:carbon-dioxide ligase (ADP-forming) (EC 6.4.1.3), encoded by NODE_4_366025_364598. KEGG R08924; MetaNetX MNXR112415.